Glycolysis / Gluconeogenesis in Levilactobacillus brevis
Subsystem of Lactobacillus brevis strain 3M004 (Tjmoutinho/Lactobacillus), a genome-scale metabolic model of Levilactobacillus brevis. It holds 22 reactions and 35 genes.
The model file names no subsystems; reactions are grouped by the subsystem or pathway that their identifiers have in BiGG, VMH, KEGG or MetaCyc, so a group may be only a fragment of its pathway.

reaction | equation | compartment | EC | gene rule | PMID
rxn00519_c: ITP:oxaloacetate carboxy-lyase (adding ITP; phosphoenolpyruvate-forming) | Oxaloacetate + ITP <=> CO2 + Phosphoenolpyruvate + IDP | cytosol | 4.1.1.32 | 1580_._128_._peg_._373 | -
rxn00148_c: ATP:pyruvate 2-O-phosphotransferase | ATP + Pyruvate <=> ADP + Phosphoenolpyruvate + H+ | cytosol | 2.7.1.40 | 1580_._128_._peg_._152 | -
rxn00459_c: 2-phospho-D-glycerate hydro-lyase (phosphoenolpyruvate-forming) | 2-Phospho-D-glycerate <=> H2O + Phosphoenolpyruvate | cytosol | 4.2.1.11 | 1580_._128_._peg_._2027 | -
rxn03482_c: Salicin 6-phosphate glucohydrolase | H2O + Salicin-6P => beta-D-Glucose 6-phosphate + Saligenin | cytosol | 3.2.1.86 | (1580_._128_._peg_._1104 or 1580_._128_._peg_._2404) or (1580_._128_._peg_._1104 or 1580_._128_._peg_._2404) | -
rxn02380_c: beta-D-Glucose 6-phosphate ketol-isomerase | beta-D-Glucose 6-phosphate <=> D-fructose-6-phosphate | cytosol | 5.3.1.9 | 1580_._128_._peg_._2095 | -
rxn01169_c: ATP:beta-D-glucose 6-phosphotransferase | ATP + beta-D-Glucose <=> ADP + H+ + beta-D-Glucose 6-phosphate | cytosol | 2.7.1.1, 2.7.1.2 | 1580_._128_._peg_._403 | -
rxn01977_c: alpha-D-Glucose 6-phosphate ketol-isomerase | D-glucose-6-phosphate <=> beta-D-Glucose 6-phosphate | cytosol | 5.1.3.15, 5.3.1.9 | 1580_._128_._peg_._2095 | -
rxn00781_c: D-Glyceraldehyde-3-phosphate:NAD+ oxidoreductase(phosphorylating) | NAD + Phosphate + Glyceraldehyde3-phosphate <=> NADH + H+ + 1,3-Bisphospho-D-glycerate | cytosol | 1.2.1.12, 1.2.1.59 | 1580_._128_._peg_._2024 or 1580_._128_._peg_._681 | -
rxn01100_c: ATP:3-phospho-D-glycerate 1-phosphotransferase | ATP + 3-Phosphoglycerate <=> ADP + 1,3-Bisphospho-D-glycerate | cytosol | 2.7.2.3 | 1580_._128_._peg_._2025 | -
rxn00305_c: GTP:oxaloacetate carboxy-lyase (adding GTP;phosphoenolpyruvate-forming) | Oxaloacetate + GTP => CO2 + GDP + Phosphoenolpyruvate | cytosol | 4.1.1.32 | 1580_._128_._peg_._373 | -
rxn00499_c: (S)-Lactate:NAD+ oxidoreductase | NAD + L-Lactate <=> NADH + Pyruvate + H+ | cytosol | 1.1.1.27 | (1580_._128_._peg_._23 or 1580_._128_._peg_._530) or (1580_._128_._peg_._23 or 1580_._128_._peg_._530) | -
rxn00011_c: pyruvate:thiamin diphosphate acetaldehydetransferase (decarboxylating) | Pyruvate + TPP + H+ => CO2 + 2-Hydroxyethyl-ThPP | cytosol | 1.2.4.1, 2.2.1.6, 4.1.1.1 | 1580_._128_._peg_._2433 or (1580_._128_._peg_._19 and 1580_._128_._peg_._20) | -
rxn02342_c: 2-(alpha-Hydroxyethyl)thiamine diphosphate:lipoamide | Lipoamide + 2-Hydroxyethyl-ThPP <=> TPP + S-Acetyldihydrolipoamide | cytosol | 1.2.4.1 | 1580_._128_._peg_._19 and 1580_._128_._peg_._20 | -
rxn01871_c: acetyl-CoA:enzyme N6-(dihydrolipoyl)lysine S-acetyltransferase | Acetyl-CoA + Dihydrolipoamide <=> CoA + S-Acetyldihydrolipoamide | cytosol | 2.3.1.12 | 1580_._128_._peg_._21 | -
rxn00747_c: D-glyceraldehyde-3-phosphate aldose-ketose-isomerase | Glyceraldehyde3-phosphate <=> Glycerone-phosphate | cytosol | 5.3.1.1 | 1580_._128_._peg_._2026 | -
rxn00705_c: D-Glucose-1-phosphate:D-glucose-1-phosphate 6-phosphotransferase | 2 H+ + 2 Glucose-1-phosphate <=> D-Glucose + alpha-D-glucose-1,6-biphosphate | cytosol | 2.7.1.41 | 1580_._128_._peg_._1208 or 1580_._128_._peg_._1780 or 1580_._128_._peg_._2379 | -
rxn01171_c: D-glucose 1-epimerase | D-Glucose <=> beta-D-Glucose | cytosol | 5.1.3.3 | 1580_._128_._peg_._1055 or 1580_._128_._peg_._1745 | -
rxn03481_c: Arbutin 6-phosphate glucohydrolase | H2O + Arbutin-6P => Quinol + beta-D-Glucose 6-phosphate | cytosol | 3.2.1.86 | (1580_._128_._peg_._1104 or 1580_._128_._peg_._2404) or (1580_._128_._peg_._1104 or 1580_._128_._peg_._2404) | -
rxn01106_c: 2-Phospho-D-glycerate 2,3-phosphomutase | 2-Phospho-D-glycerate <=> 3-Phosphoglycerate | cytosol | 5.4.2.1, 5.4.2.11, 5.4.2.12 | 1580_._128_._peg_._1936 or 1580_._128_._peg_._919 | -
rxn00543_c: Ethanol:NAD+ oxidoreductase | NAD + Ethanol <=> NADH + H+ + Acetaldehyde | cytosol | 1.1.1.1, 1.1.1.71 | (1580_._128_._peg_._1216 or 1580_._128_._peg_._1263 or 1580_._128_._peg_._1860 or 1580_._128_._peg_._270 or 1580_._128_._peg_._425) or (1580_._128_._peg_._1216 or 1580_._128_._peg_._1263 or 1580_._128_._peg_._1860 or 1580_._128_._peg_._270 or 1580_._128_._peg_._425) | -
rxn00506_c: Acetaldehyde:NAD+ oxidoreductase | H2O + NAD + Acetaldehyde => NADH + Acetate + 2 H+ | cytosol | 1.2.1.3, 1.2.1.5 | 1580_._128_._peg_._1237 or 1580_._128_._peg_._1238 | -
rxn00704_c: alpha-D-Glucose 1-phosphate 1,6-phosphomutase | Glucose-1-phosphate <=> D-glucose-6-phosphate | cytosol | 5.4.2.2, 5.4.2.5 | 1580_._128_._peg_._1056 or (1580_._128_._peg_._1039 or 1580_._128_._peg_._2355 or 1580_._128_._peg_._671) | -